Histidine metabolism in Collinsella stercoris DSM 13279
Subsystem of EMBL GEMs Collinsella stercoris DSM 13279, a genome-scale metabolic model of Collinsella stercoris DSM 13279. It holds 10 reactions and 10 genes.
The model file names no subsystems; reactions are grouped by the subsystem or pathway that their identifiers have in BiGG, VMH, KEGG or MetaCyc, so a group may be only a fragment of its pathway.

- ATP + Alpha-D-Ribose 5-phosphate <=> AMP + H+ + 5-Phospho-alpha-D-ribose 1-diphosphate in the cytosol. Phosphoribosylpyrophosphate synthetase (EC 2.7.6.1), encoded by NQ498_RS03655.
- ATP + 5-Phospho-alpha-D-ribose 1-diphosphate => Diphosphate + 1-(5-Phosphoribosyl)-ATP in the cytosol. ATP phosphoribosyltransferase (EC 2.4.2.17), encoded by hisG.
- H2O + 1-(5-Phosphoribosyl)-ATP => H+ + Diphosphate + 1-(5-Phosphoribosyl)-AMP in the cytosol. Phosphoribosyl-ATP pyrophosphatase (EC 3.6.1.31), encoded by hisE or hisI.
- H2O + 1-(5-Phosphoribosyl)-AMP => 1-(5-Phosphoribosyl)-5-[(5-phosphoribosylamino)methylideneamino]imidazole-4-carboxamide in the cytosol. Phosphoribosyl-AMP cyclohydrolase (EC 3.5.4.19), encoded by hisI.
- 1-(5-Phosphoribosyl)-5-[(5-phosphoribosylamino)methylideneamino]imidazole-4-carboxamide <=> 5-[(5-phospho-1-deoxyribulos-1-ylamino)methylideneamino]-1-(5-phosphoribosyl)imidazole-4-carboxamide in the cytosol. 1-(5-phosphoribosyl)-5-[(5-phosphoribosylamino)methylideneamino)imidazole-4-carboxamide isomerase (EC 5.3.1.16), no gene assigned.
- L-Glutamine + 5-[(5-phospho-1-deoxyribulos-1-ylamino)methylideneamino]-1-(5-phosphoribosyl)imidazole-4-carboxamide => 5-Amino-1-(5-Phospho-D-ribosyl)imidazole-4-carboxamide + D-erythro-1-(Imidazol-4-yl)glycerol 3-phosphate + L-Glutamate + H+ in the cytosol. Imidazole-glycerol-3-phosphate synthase (EC 4.1.3.-), encoded by hisF or (hisF and NQ498_RS06355).
- D-erythro-1-(Imidazol-4-yl)glycerol 3-phosphate => H2O + 3-(Imidazol-4-yl)-2-oxopropyl phosphate in the cytosol. Imidazoleglycerol-phosphate dehydratase (EC 4.2.1.19), encoded by hisB.
- L-Glutamate + 3-(Imidazol-4-yl)-2-oxopropyl phosphate => 2-Oxoglutarate + L-Histidinol phosphate in the cytosol. Histidinol-phosphate transaminase (EC 2.6.1.9), encoded by WP_006720186.1.
- H2O + L-Histidinol phosphate => L-Histidinol + Phosphate in the cytosol. Histidinol-phosphatase (EC 3.1.3.15), encoded by NQ498_RS04345.
- H2O + L-Histidinol + 2 NAD+ => 3 H+ + L-Histidine + 2 NADH in the cytosol. Histidinol dehydrogenase (EC 1.1.1.23), encoded by hisD.

Genes: hisG, hisD, NQ498_RS04345, WP_006720186.1, hisF, NQ498_RS06355, hisB, hisI, hisE, NQ498_RS03655